One subsystem of KBase model GCF_000013085.1, a genome-scale metabolic model of Rhodospirillum rubrum ATCC 11170: 9 reactions and 8 genes.
The model file names no subsystems; reactions are grouped by the subsystem or pathway that their identifiers have in BiGG, VMH, KEGG or MetaCyc, so a group may be only a fragment of its pathway.

reaction | equation | compartment | EC | gene rule | PMID
acetyl-CoA:3-methyl-2-oxobutanoate C-acetyltransferase (thioester-hydrolysing, carboxymethyl-forming) | H2O + Acetyl-CoA + 3-Methyl-2-oxobutanoate -> CoA + H+ + 2-Isopropylmalate | cytosol | 2.3.3.13, 4.1.3.12 | Rru_A1928 and Rru_A1461 | -
2-Isopropylmalate hydro-lyase | 2-Isopropylmalate <-> H2O + 2-Isopropylmaleate | cytosol | 4.2.1.33 | Rru_A1190 or Rru_A1189 or (Rru_A1190 and Rru_A1189) | -
3-Isopropylmalate hydro-lyase | 3-Isopropylmalate <-> H2O + 2-Isopropylmaleate | cytosol | 4.2.1.33 | Rru_A1190 or Rru_A1189 or (Rru_A1190 and Rru_A1189) | -
(S)-2-Aceto-2-hydroxybutanoate:NADP+ oxidoreductase (isomerizing) | 2-Aceto-2-hydroxybutanoate <-> (R)-3-Hydroxy-3-methyl-2-oxopentanoate | cytosol | 1.1.1.86, 5.4.99.3 | Rru_A0469 | -
(R)-2,3-Dihydroxy-3-methylpentanoate:NADP+ oxidoreductase (isomerizing) | NADP + 2,3-Dihydroxy-3-methylvalerate <-> NADPH + H+ + (R)-3-Hydroxy-3-methyl-2-oxopentanoate | cytosol | 1.1.1.86 | Rru_A0469 | -
3-Isopropylmalate:NAD+ oxidoreductase | NAD + 3-Isopropylmalate <-> NADH + H+ + 2-isopropyl-3-oxosuccinate | cytosol | 1.1.1.85 | Rru_A1191 | -
L-Isoleucine:NAD+ oxidoreductase(deaminating) | H2O + NAD + L-Isoleucine <-> NADH + NH3 + H+ + 3MOP | cytosol | 1.4.1.9 | Rru_A1040 | -
(R)-2,3-Dihydroxy-3-methylpentanoate hydro-lyase | 2,3-Dihydroxy-3-methylvalerate -> H2O + 3MOP | cytosol | 4.2.1.9 | Rru_A1786 | -
(R)-2,3-Dihydroxy-3-methylbutanoate:NADP+ oxidoreductase (isomerizing) | NADP + 2,3-Dihydroxy-isovalerate <-> NADPH + H+ + 2-Oxo-3-hydroxyisovalerate | cytosol | 1.1.1.86 | Rru_A0469 | -

Subsystem: Valine, leucine and isoleucine biosynthesis